filtered-Reactions.tbl (DriesClose/Validation-PaRMMoSaHN): L-lysine fermentation to acetate and butanoate
Organism: an organism or community that the file does not name
5 reactions and 6 genes.

1. acetyl-CoA:phosphate acetyltransferase (rxn00173_c0), EC 2.3.1.8
   Phosphate + Acetyl-CoA ⇌ CoA + Acetylphosphate  (cytosol)
   Genes: BCPNCO_08995
   KEGG R00230; MetaNetX MNXR103319

2. ATP:acetate phosphotransferase (rxn00225_c0), EC 2.7.2.1
   ATP + Acetate ⇌ ADP + Acetylphosphate  (cytosol)
   Genes: BCPNCO_09000
   KEGG R00315; MetaNetX MNXR95269

3. Acetyl-CoA:acetyl-CoA C-acetyltransferase (rxn00178_c0), EC 2.3.1.16, 2.3.1.9
   2 Acetyl-CoA ⇌ CoA + Acetoacetyl-CoA  (cytosol)
   Genes: BCPNCO_14705 or BCPNCO_19510
   KEGG R00238; MetaNetX MNXR95194

4. Butyryl-CoA dehydrogenase (Etf complex) (rxn90001_c0), EC 1.3.1.109
   2 NADH + Crotonyl-CoA + 2 Oxidizedferredoxin → 2 NAD + Butyryl-CoA + 2 Reducedferredoxin  (cytosol)
   Genes: BCPNCO_12975 or BCPNCO_13890

5. butanoyl-CoA:acetyl-CoA C-butanoyltransferase (rxn00874_c0), EC 2.3.1.9, 2.3.1.16
   Acetyl-CoA + Butyryl-CoA ⇌ CoA + 3-Oxohexanoyl-CoA  (cytosol)
   Genes: BCPNCO_14705 or BCPNCO_19510
   KEGG R01177; MetaNetX MNXR95196